One subsystem of GCA_025147485.1 (dienerlab/2026_strain_course), a genome-scale metabolic model of an organism or community that the file does not name: 11 reactions and 10 genes.

1. ATP phosphohydrolase (protein-secreting), EC 7.1.2.2
   H2O + ATP => H+ + ADP + Phosphate  (cytosol)
   Genes: CP102263_1_2804 or CP102263_1_3194 or CP102263_1_2379

2. Maltose-ABC transport, EC 3.6.3.18, 3.6.3.19, 3.A.1.1.-
   H2O [cytosol] + ATP [cytosol] + Maltose [extracellular space] => H+ [cytosol] + Maltose [cytosol] + ADP [cytosol] + Phosphate [cytosol]
   Genes: CP102263_1_2379

3. gamma-amylase (exo, acting on n=27 starch), EC 3.2.1.3
   26 H2O + starch (n=27, 3xalpha1-6, 23xalpha1-4)-e0 => 27 D-Glucose  (extracellular space)
   Genes: CP102263_1_2133 or CP102263_1_247 or CP102263_1_3068 or CP102263_1_3678 or CP102263_1_959 or CP102263_1_977

4. Pullulanase (exo, acting on n27-Starch with 3 alpha1-4 bonds), EC 3.2.1.41
   3 H2O + starch (n=27, 3xalpha1-6, 23xalpha1-4)-e0 => 2 Amylotriose + Maltotridecaose-e0 + Maltooctaose-e0  (extracellular space)
   Genes: CP102263_1_2002

5. ATP phosphohydrolase (disaccharide-importing), EC 7.5.2.1
   H2O [cytosol] + ATP [cytosol] + Amylotriose [extracellular space] => H+ [cytosol] + ADP [cytosol] + Phosphate [cytosol] + Amylotriose [cytosol]
   Genes: CP102263_1_2379

6. gamma-amylase (exo, acting on Maltooctaose), EC 3.2.1.3
   7 H2O + Maltooctaose-e0 => 8 D-Glucose  (extracellular space)
   Genes: CP102263_1_2133 or CP102263_1_247 or CP102263_1_3068 or CP102263_1_3678 or CP102263_1_959 or CP102263_1_977

7. gamma-amylase (exo, acting on maltotridecaose), EC 3.2.1.3
   12 H2O + Maltotridecaose-e0 => 13 D-Glucose  (extracellular space)
   Genes: CP102263_1_2133 or CP102263_1_247 or CP102263_1_3068 or CP102263_1_3678 or CP102263_1_959 or CP102263_1_977

8. Pullulanase (exo, acting on n19-Starch with 3 alpha1-4 bonds), EC 3.2.1.41
   3 H2O + starch (n=19, 3xalpha1-6, 15xalpha1-4)-e0 => 2 D-Glucose + Maltoundecaose-e0 + Maltohexaose-e0  (extracellular space)
   Genes: CP102263_1_2002

9. gamma-amylase (exo, acting on Maltoundecaose), EC 3.2.1.3
   10 H2O + Maltoundecaose-e0 => 11 D-Glucose  (extracellular space)
   Genes: CP102263_1_2133 or CP102263_1_247 or CP102263_1_3068 or CP102263_1_3678 or CP102263_1_959 or CP102263_1_977

10. gamma-amylase (exo, acting on Maltohexaose), EC 3.2.1.3
   5 H2O + Maltohexaose-e0 => 6 D-Glucose  (extracellular space)
   Genes: CP102263_1_2133 or CP102263_1_247 or CP102263_1_3068 or CP102263_1_3678 or CP102263_1_959 or CP102263_1_977

11. gamma-amylase (exo, acting on n=19 starch), EC 3.2.1.3
   18 H2O + starch (n=19, 3xalpha1-6, 15xalpha1-4)-e0 => 19 D-Glucose  (extracellular space)
   Genes: CP102263_1_2133 or CP102263_1_247 or CP102263_1_3068 or CP102263_1_3678 or CP102263_1_959 or CP102263_1_977

Genes: CP102263_1_2804, CP102263_1_3194, CP102263_1_2379, CP102263_1_2133, CP102263_1_247, CP102263_1_3068, CP102263_1_3678, CP102263_1_959, CP102263_1_977, CP102263_1_2002

Subsystem: EXC-STARCH-N27